SoFBA (taritkonuntakiet/dphil-fba-models): NAD/NADH phosphorylation and dephosphorylation
Organism: an organism or community that the file does not name
4 reactions and 4 genes.

1. NADPPHOSPHAT-RXN:NIL (NADPPHOSPHAT_RXN_c_day)
   NADP + 0.3 PROTON + WATER => 0.7 Pi + 0.3 aPi + NAD  (cytosol)

2. NADH-KINASE-RXN:NIL (NADH_KINASE_RXN_c_day), EC 2.7.1.86
   0.65 ATP + 0.35 aATP + NADH => NADPH + 0.5 aADP + 0.85 PROTON + 0.5 ADP  (cytosol)
   Genes: (SOLYC06G060060.2) or (SOLYC07G062150.2) or (SOLYC01G008560.2) or (SOLYC00G017910.1)

3. NADPPHOSPHAT-RXN:NIL (NADPPHOSPHAT_RXN_c_night)
   WATER + 0.3 PROTON + NADP => 0.7 Pi + NAD + 0.3 aPi  (cytosol)

4. NADH-KINASE-RXN:NIL (NADH_KINASE_RXN_c_night), EC 2.7.1.86
   NADH + 0.65 ATP + 0.35 aATP => 0.5 aADP + 0.85 PROTON + 0.5 ADP + NADPH  (cytosol)
   Genes: (SOLYC06G060060.2) or (SOLYC07G062150.2) or (SOLYC01G008560.2) or (SOLYC00G017910.1)